One subsystem of 1298595.6 (emmamglass/ProbioticsAndWomensHealth), a genome-scale metabolic model of Veillonella rogosae JCM 15642: 45 reactions and 53 genes.
The model file names no subsystems; reactions are grouped by the subsystem or pathway that their identifiers have in BiGG, VMH, KEGG or MetaCyc, so a group may be only a fragment of its pathway.
Identifiers like vdn:NCTC11831_01528 are KEGG genes, often of other species, which seem to stand in for this genome's matching genes.

reaction | equation | compartment | EC | gene rule | PMID
(S)-4-Amino-5-oxopentanoate 4,5-aminomutase | L-Glutamate1-semialdehyde <=> 5-Aminolevulinate | cytosol | 5.4.3.8 | vdn:NCTC11831_01528 | -
5-Aminolevulinate hydro-lyase(adding 5-aminolevulinate and | 2 5-Aminolevulinate => Porphobilinogen + 2 H2O + H+ | cytosol | 4.2.1.24 | vdn:NCTC11831_01529 | -
(4-[2-carboxyethyl]-3-[carboxymethyl]pyrrol-2-yl)methyltransferase (hydrolysing) | H2O + 4 Porphobilinogen => 4 NH3 + Hydroxymethylbilane | cytosol | 2.5.1.61, 4.3.1.8 | vdn:NCTC11831_01531 | -
Hydroxymethylbilane hydro-lyase(cyclizing) | Hydroxymethylbilane <=> UroporphyrinogenIII + H2O | cytosol | 4.2.1.75 | vdn:NCTC11831_01530 | -
Uroporphyrinogen Methyltransferase | 2 S-Adenosyl-L-methionine + UroporphyrinogenIII <=> Precorrin 2 + 2 S-Adenosyl-homocysteine + H+ | cytosol | 2.1.1.107 | vdn:NCTC11831_01530 or pma:Pro_1858 | -
S-Adenosyl-L-Methionine:Cobalt-Precorrin-5B (C1)-Methyltransferase | S-Adenosyl-L-methionine + Cobalt-precorrin 5B <=> S-Adenosyl-homocysteine + Cobalt-precorrin 6 + H+ | cytosol | 2.1.1.195 | fpa:FPR_29210 or fpr:FP2_02770 or pth:PTH_0951 or fpra:CG447_11805 or vdn:NCTC11831_00747 | -
S-adenosyl-L-methionine:precorrin-4 C11 methyltransferase | Precorrin 4 + S-Adenosyl-L-methionine <=> Precorrin 5 + S-Adenosyl-homocysteine + H+ | cytosol | 2.1.1.133 | vdn:NCTC11831_00750 | -
Precorrin-4 C11-Methyltransferase | Cobalt-precorrin 4 + S-Adenosyl-L-methionine <=> Cobalt-precorrin 5 + S-Adenosyl-homocysteine | cytosol | 2.1.1.133 | vdn:NCTC11831_00750 | -
S-Adenosyl-L-methionine:precorrin-3B C17-methyltransferase | Precorrin 3B + S-Adenosyl-L-methionine <=> Precorrin 4 + S-Adenosyl-homocysteine + 2 H+ | cytosol | 2.1.1.131 | vpr:Vpar_1141 | -
precorrin-3B C17-methyltransferase | Cobalt-precorrin 3 + S-Adenosyl-L-methionine <=> Cobalt-precorrin 4 + S-Adenosyl-homocysteine + H+ | cytosol | 2.1.1.131 | vpr:Vpar_1141 | -
Magnesium Protoporphyrin Ix Methyltransferase | S-Adenosyl-L-methionine + H+ + Mg-protoporphyrin IX <=> Mg-Protoporphyrin IX 13-monomethyl ester + S-Adenosyl-homocysteine | cytosol | 2.1.1.11 | cpb:Cphamn1_2208 | -
S-Adenosyl-L-methionine:precorrin-4 C20-methyltransferase | S-Adenosyl-L-methionine + Precorrin 2 <=> Precorrin 3A + S-Adenosyl-homocysteine + H+ | cytosol | 2.1.1.130 | vpr:Vpar_1130 | -
S-adenosyl-L-methionine:cobalt-factor-II C20-methyltransferase | S-Adenosyl-L-methionine + Cobalt-precorrin 2 <=> Cobalt-factor III + S-Adenosyl-homocysteine + H+ | cytosol | 2.1.1.151 | vpr:Vpar_1130 | -
Cobalt-Precorrin5A Hydrolase | H2O + Cobalt-precorrin 5 <=> H+ + Acetaldehyde + Cobalt-precorrin 5B | cytosol | 3.7.1.12 | vdn:NCTC11831_00751 | -
precorrin-6A reductase | NADPH + 2 H+ + Cobalt-precorrin 6 <=> Cobalt-precorrin 6B + NADP | cytosol | 1.3.1.54 | vpr:Vpar_1140 | -
S-Adenosyl-L-methionine:uroporphyrin-III C-methyltransferase | NAD + Precorrin 2 <=> NADH + 2 H+ + Sirohydrochlorin | cytosol | 1.3.1.76 | vdn:NCTC11831_01533 | -
Anaerobic Cobalt Chelatase | Co2+ + Sirohydrochlorin <=> Cobalt-precorrin 2 + 2 H+ | cytosol | 4.99.1.3 | kal:KALB_1452 or vbc:C5Q97_14600 or vpr:Vpar_1131 or vdn:NCTC11831_00758 or vdn:NCTC11831_00759 | -
Sirohydrochlorin Ferrochelatase | Fe2+ + Sirohydrochlorin <=> Siroheme + 2 H+ | cytosol | 4.99.1.4 | vdn:NCTC11831_01533 | -
Uroporphyrinogen Iii Decarboxylase | 4 H+ + UroporphyrinogenIII => 4 CO2 + CoproporphyrinogenIII | cytosol | 4.1.1.37 | vpr:Vpar_0216 | -
Coproporphyrinogen-Iii:S-Adenosyl-L-Methionine Oxidoreductase(Decarboxylating) | CoproporphyrinogenIII + 2 S-Adenosyl-L-methionine <=> ProtoporphyrinogenIX + 2 5'-Deoxyadenosine + 2 CO2 + 2 L-Methionine | cytosol | 1.3.98.3, 1.3.99.22 | vdn:NCTC11831_00667 or cazo:G3A45_02800 or bhan:CGC63_04135 or apib:G8C43_05880 or vdn:NCTC11831_01068 or pbt:ING2E5B_1332 | -
Protoporphyrinogen Oxidase (Ppox) | 3 O2 + 2 ProtoporphyrinogenIX <=> 6 H2O + 2 Protoporphyrin | cytosol | 1.3.3.4 | vpr:Vpar_0218 | -
Magnesium-protoporphyrin IX chelatase | Mg + Protoporphyrin + H2O + ATP <=> Mg-protoporphyrin IX + ADP + Phosphate + 3 H+ | cytosol | 6.6.1.1 | abri:DFR85_08545 | -
FCLT | Protoporphyrin + Fe2+ <=> Heme + 2 H+ | cytosol | 4.99.1.1 | aji:C0Z10_02090 or vdn:NCTC11831_00204 | -
precorrin-8X methylmutase | Cobalt-precorrin 8 <=> Cobyrinate + H+ | cytosol | 5.4.1.2, 5.4.99.60 | vpr:Vpar_1139 | -
Cobyrinate:L-Glutamine Amido-Ligase (Adp-Forming) | 2 H2O + 2 ATP + 2 L-Glutamine + Cobyrinate <=> Cob(II)yrinate diamide + 2 ADP + 2 Phosphate + 2 L-Glutamate + 2 H+ | cytosol | 6.3.5.11 | vdn:NCTC11831_00762 | -
adenosylcobyric acid synthase (glutamine-hydrolysing) | 4 H2O + 4 ATP + 4 L-Glutamine + Adenosyl cobyrinate diamide <=> Adenosylcobyric acid + 4 ADP + 4 Phosphate + 4 L-Glutamate + 4 H+ | cytosol | 6.3.5.10 | vpr:Vpar_0906 | -
rxn06887 | 2 H2O + 2 ATP + 2 L-Glutamine + Hydrogenobyrinate <=> Hydrogenobyrinate diamide + 2 ADP + 2 Phosphate + 2 L-Glutamate + 2 H+ | cytosol | 6.3.5.9 | vdn:NCTC11831_00762 | -
Adenosylcobinamide-Phosphate Synthase | (R)-1-Aminopropan-2-yl phosphate + Adenosylcobyric acid + ATP <=> Adenosyl cobinamide phosphate + ADP + Phosphate + H+ | cytosol | 6.3.1.10 | vpr:Vpar_0907 | -
rxn04413 | GTP + Adenosyl cobinamide <=> GDP + H+ + Adenosyl cobinamide phosphate | cytosol | 2.7.1.156 | vpr:Vpar_0905 | -
Adenosyl cobinamide phosphate guanyltransferase | GTP + Adenosyl cobinamide phosphate <=> Adenosylcobinamide-GDP + PPi | cytosol | 2.7.7.62 | vpr:Vpar_0905 | -
Cobs | alpha-Ribazole + Adenosylcobinamide-GDP <=> H+ + GMP + Calomide | cytosol | 2.7.8.26 | vpr:Vpar_0908 | -
Atp:Cob(I)Alamin Co-Beta-Adenosyltransferase | Cbl + ATP <=> Calomide + Triphosphate | cytosol | 2.5.1.17 | vpr:Vpar_1843 or tto:Thethe_02117 or vdn:NCTC11831_00763 or vdn:NCTC11831_01043 | -
ATP:cobinamide Cobeta-adenosyltransferase | Cobinamide + ATP <=> Triphosphate + Adenosyl cobinamide | cytosol | 2.5.1.17 | vpr:Vpar_1843 or tto:Thethe_02117 or vdn:NCTC11831_00763 or vdn:NCTC11831_01043 | -
ATP:cob(I)yrinic acid-a,c-diamide Cobeta-adenosyltransferase | Cob(I)yrinate diamide + ATP <=> Adenosyl cobyrinate diamide + Triphosphate | cytosol | 2.5.1.17 | vpr:Vpar_1843 or tto:Thethe_02117 or vdn:NCTC11831_00763 or vdn:NCTC11831_01043 | -
adenosylcobyric acid:(R)-1-aminopropan-2-ol ligase (ADP-forming) | 1-Aminopropan-2-ol + ATP + Adenosylcobyric acid <=> Adenosyl cobinamide + ADP + Phosphate + H+ | cytosol | 6.3.1.10 | vpr:Vpar_0907 | -
adenosylcobinamide amidohydrolase | 1-Aminopropan-2-ol + Adenosylcobyric acid <=> H2O + Adenosyl cobinamide | cytosol | 3.5.1.90 | dho:Dia5BBH33_05930 | -
Adenosyl cobinamide kinase | Adenosyl cobinamide + ATP <=> Adenosyl cobinamide phosphate + ADP + H+ | cytosol | 2.7.1.156 | vpr:Vpar_0905 | -
Precorrin 8X 11,12-methylmutase | Precorrin 8 + 3 H+ <=> Hydrogenobyrinate | cytosol | 5.4.1.2, 5.4.99.61 | vpr:Vpar_1139 | -
CobT | Dimethylbenzimidazole + Nicotinate ribonucleotide <=> H+ + Niacin + alpha-Ribazole 5'-phosphate | cytosol | 2.4.2.21 | vat:B7L28_08250 or vdn:NCTC11831_01750 or vdn:NCTC11831_01572 or vdn:NCTC11831_01573 | -
alpha-ribazole 5-phosphate phosphatase | alpha-Ribazole 5'-phosphate + H2O => alpha-Ribazole + Phosphate | cytosol | 3.1.3.73 | vpr:Vpar_0911 or thep:DYI95_010310 | -
RXN-10642 | UroporphyrinogenI + 4 H+ => CoproporphyrinogenI + 4 CO2 | cytosol | 4.1.1.37 | vpr:Vpar_0216 | -
precorrin-6Y:NADP+ oxidoreductase | Precorrin 6B + NADP <=> Precorrin 6A + NADPH + H+ | cytosol | 1.3.1.54 | vpr:Vpar_1140 | -
threonine-phosphate synthase | ATP + L-Threonine <=> L-Threonine phosphate + ADP + H+ | cytosol | 2.7.1.-, 2.7.1.177 | vpr:Vpar_0909 | -
L-threonine-O-3-phosphate carboxy-lyase | L-Threonine phosphate + H+ => CO2 + (R)-1-Aminopropan-2-yl phosphate | cytosol | 4.1.1.81 | vpr:Vpar_0910 | -
Bilirubin:oxygen oxidoreductase | 2 Bilirubin + O2 => 2 Biliverdin + 2 H2O | cytosol | 1.3.3.5 | pue:FV140_01735 | -

Subsystem: Porphyrin and chlorophyll metabolism